A KEGG organism pathway
Organism: Klebsiella michiganensis M1 (Prokaryotes > Bacteria > Enterobacteria > Klebsiella)
Projected from a reference pathway through KEGG orthologs, so not all of it need apply to this organism.

## Reactions
L-Arginine <=> D-Arginine (R00567, EC 5.1.1.10). Catalysed by amino-acid racemase: HR38_00180.
L-Alanine <=> D-Alanine (R00401, EC 5.1.1.1). Catalysed by alanine racemase: HR38_21790, alr (HR38_06985).
D-Alanine => D-Alanyl-D-alanine. ATP + 2 D-Alanine <=> ADP + Orthophosphate + D-Alanyl-D-alanine (R01150, EC 6.3.2.4). Catalysed by D-alanine-D-alanine ligase: HR38_11105, ddl (HR38_09665).
L-Aspartate <=> D-Aspartate (R00491, EC 5.1.1.13). Catalysed by aspartate racemase: HR38_17110.
L-Glutamine <=> D-Glutamine (R00579, EC 5.1.1.10). Catalysed by amino-acid racemase: HR38_00180.
D-Glutamine => D-Glutamate. D-Glutamine + H2O <=> D-Glutamate + Ammonia (R01579, EC 3.5.1.2). Catalysed by glutaminase: HR38_19555, HR38_13420.
D-Glutamate => UDP-N-acetylmuramoyl-L-alanyl-D-glutamate. ATP + UDP-N-acetylmuramoyl-L-alanine + D-Glutamate <=> ADP + Orthophosphate + UDP-N-acetylmuramoyl-L-alanyl-D-glutamate (R02783, EC 6.3.2.9). Catalysed by UDP-N-acetylmuramoylalanine--D-glutamate ligase: murD (HR38_09645).
N-Acetyl-D-glutamate <=> N-Acetyl-L-glutamate (R13097, EC 5.1.1.25). Catalysed by L-Ala-D/L-Glu epimerase / N-acetyl-D-glutamate racemase: HR38_16875, HR38_14905.
L-Glutamate <=> D-Glutamate (R00260, EC 5.1.1.3). Catalysed by glutamate racemase: HR38_05970.
L-Serine <=> D-Serine (R00589, EC 5.1.1.10). Catalysed by amino-acid racemase: HR38_00180.
D-Serine <=> Pyruvate. D-Serine <=> Pyruvate + Ammonia (R00221, EC 4.3.1.18). Catalysed by D-serine dehydratase: HR38_04960, HR38_08795.
L-Ornithine <=> D-Ornithine (R00672, EC 5.1.1.10). Catalysed by amino-acid racemase: HR38_00180.
D-Phenylalanine => Phenylpyruvate. D-Phenylalanine + H2O + Quinone <=> Phenylpyruvate + Ammonia + Hydroquinone (R01374, EC 1.4.5.1). Catalysed by D-amino-acid dehydrogenase: HR38_21795.
L-Cysteine <=> D-Cysteine (R00903, EC 5.1.1.10). Catalysed by amino-acid racemase: HR38_00180.
D-Cysteine => Pyruvate. D-Cysteine + H2O <=> Hydrogen sulfide + Ammonia + Pyruvate (R01874, EC 4.4.1.15). Catalysed by D-cysteine desulfhydrase: HR38_22450.
LL-2,6-Diaminoheptanedioate <=> meso-2,6-Diaminoheptanedioate (R02735, EC 5.1.1.7). Catalysed by diaminopimelate epimerase: dapF (HR38_06270).
meso-2,6-Diaminoheptanedioate => L-Lysine. meso-2,6-Diaminoheptanedioate <=> L-Lysine + CO2 (R00451, EC 4.1.1.20). Catalysed by diaminopimelate decarboxylase: HR38_00145.
L-Lysine <=> D-Lysine (R00460, EC 5.1.1.10). Catalysed by amino-acid racemase: HR38_00180.

## Compounds on the reference map, across all species
Pyruvate; L-Glutamate; 2-Oxoglutarate; Oxaloacetate; Glycine; L-Alanine; L-Lysine; L-Aspartate; L-Arginine; L-Glutamine; L-Serine; L-Methionine; L-Ornithine; L-Phenylalanine; Acetaldehyde; L-Cysteine; D-Alanine; Putrescine; L-Histidine; L-Proline; Phenylpyruvate; L-Threonine; D-Glutamate; D-Aspartate; 5-Aminopentanoate; 2,5-Dioxopentanoate; D-Ornithine; N-Acetyl-L-glutamate; LL-2,6-Diaminoheptanedioate; meso-2,6-Diaminoheptanedioate; UDP-N-acetylmuramoyl-L-alanyl-D-glutamate; D-Lysine; D-Serine; D-Proline; D-Arginine; D-Cysteine; D-Glutamine; D-Threonine; D-Methionine; D-Alanyl-D-alanine; 5-Amino-2-oxopentanoic acid; Hydroxyproline; 4-Methylthio-2-oxobutanoic acid; Bacitracin; Cadaverine; D-Lombricine; 5-Oxo-D-proline; D-Phenylalanine; N-Phospho-D-lombricine; 6-Amino-2-oxohexanoate; 2-Amino-4-oxopentanoic acid; cis-4-Hydroxy-D-proline; 1-Pyrroline-2-carboxylate; 5-Guanidino-2-oxopentanoate; 5-D-Glutamyl-D-glutamyl-peptide; (2R,4S)-2,4-Diaminopentanoate; O-D-Alanyl-poly(ribitol phosphate); 1-Pyrroline-4-hydroxy-2-carboxylate; D-Alanyl-alanyl-poly(glycerolphosphate); (2R,5S)-2,5-Diaminohexanoate; N-Acetyl-D-phenylalanine; 2-Amino-5-oxohexanoate; Linatine; 2-Oxo-4-hydroxy-5-aminovalerate; Pyrrole-2-carboxylate; D-Histidine; Staphylopine; (2S)-2-Amino-4-{[(1R)-1-carboxy-2-(1H-imidazol-4-yl)ethyl]amino}butanoate; N-Acetyl-D-glutamate

This pathway is D-Amino acid metabolism - Klebsiella michiganensis M1.
KEGG pathway kom00470
Class: Metabolism > Metabolism of other amino acids

## Related pathways
Glycolysis / Gluconeogenesis; Citrate cycle (TCA cycle); Alanine, aspartate and glutamate metabolism; Glycine, serine and threonine metabolism; Cysteine and methionine metabolism; Lysine biosynthesis; Lysine degradation; Arginine and proline metabolism; Histidine metabolism; Phenylalanine metabolism; Peptidoglycan biosynthesis; Pyruvate metabolism
